One subsystem of reconA (resendislab/Modeling_Heterogeneity_Cancer_Metabolism_MICOM), a genome-scale metabolic model of Homo sapiens: 5 reactions and 6 genes.

1. Hydroxymethylglutaryl CoA reductase (ir) in cytosol
   2 H+ + 2 NADPH(4-) + (3S)-3-hydroxy-3-methylglutaryl-CoA -> 2 NADP(3-) + coenzyme A(4-) + (R)-mevalonate  (cytoplasm)
   Genes: HMGCR
   Evidence: PMID 17015489, 18216769, 6833883
   Note: Enterocytes stand next to liver in endogenous cholesterol synthesis. in rats they provide 25% of bodys cholesterol. the crypt epithelial cells synthesize maximum cholesterol when compared to other parts of the GI tract (PMCID: PMC292609). enzyme is located in E.R. but has catalytic site facing the cytosol (D.S. Sheriff (2004) Medical biochemistry, 1st edition Jaypee brothers Medical publishers pvt ltd page 502).

2. mevalonate kinase (atp) cytosol
   ATP(4-) + (R)-mevalonate -> ADP(3-) + H+ + (R)-5-phosphonatomevalonate(3-)  (cytoplasm)
   Genes: MVK
   Evidence: PMID 12121718, 17015489, 18216769, 6833883
   Note: Enterocytes stand next to liver in endogenous cholesterol synthesis. in rats they provide 25% of bodys cholesterol. the crypt epithelial cells synthesize maximum cholesterol when compared to other parts of the GI tract (PMCID: PMC292609). Reactions till farnesyl pyrophosphate operates in cytosol, however, further steps including squalene synthase operates in E.R (Harpers illustrated Biochemistry (2009) 28th edition, Lange medical publications, chapter 26, page 224-227). all the cholesterol synthesis enzymes have also been found in peroxisomes (PMID: 12121718), no evidence for enterocyte sub-ce

3. phosphomevalonate kinase, cytosol
   ATP(4-) + (R)-5-phosphonatomevalonate(3-) -> ADP(3-) + (R)-5-diphosphomevalonic acid  (cytoplasm)
   Genes: PMVK
   Evidence: PMID 12121718, 17015489, 18216769, 6833883
   Note: Enterocytes stand next to liver in endogenous cholesterol synthesis. in rats they provide 25% of bodys cholesterol. the crypt epithelial cells synthesize maximum cholesterol when compared to other parts of the GI tract (PMCID: PMC292609). Reactions till farnesyl pyrophosphate operates in cytosol, however, further steps including squalene synthase operates in E.R (Harpers illustrated Biochemistry (2009) 28th edition, Lange medical publications, chapter 26, page 224-227). all the cholesterol synthesis enzymes have also been found in peroxisomes (PMID: 12121718), no evidence for enterocyte sub-ce

4. diphosphomevalonate decarboxylase, cytosol
   ATP(4-) + (R)-5-diphosphomevalonic acid -> ADP(3-) + phosphate + CO2 + isopentenyl diphosphate(3-)  (cytoplasm)
   Genes: MVD
   Evidence: PMID 12121718, 17015489, 18216769, 6833883
   Note: Enterocytes stand next to liver in endogenous cholesterol synthesis. in rats they provide 25% of bodys cholesterol. the crypt epithelial cells synthesize maximum cholesterol when compared to other parts of the GI tract (PMCID: PMC292609). Reactions till farnesyl pyrophosphate operates in cytosol, however, further steps including squalene synthase operates in E.R (Harpers illustrated Biochemistry (2009) 28th edition, Lange medical publications, chapter 26, page 224-227). all the cholesterol synthesis enzymes have also been found in peroxisomes (PMID: 12121718), no evidence for enterocyte sub-ce

5. isopentenyl-diphosphate D-isomerase, EC 5.3.3.2
   isopentenyl diphosphate(3-) <-> prenyl diphosphate(3-)  (cytoplasm)
   Genes: IDI2 or IDI1
   Evidence: PMID 12121718, 17015489, 18216769, 6833883
   Note: Enterocytes stand next to liver in endogenous cholesterol synthesis. in rats they provide 25% of bodys cholesterol. the crypt epithelial cells synthesize maximum cholesterol when compared to other parts of the GI tract (PMCID: PMC292609). Reactions till farnesyl pyrophosphate operates in cytosol, however, further steps including squalene synthase operates in E.R (Harpers illustrated Biochemistry (2009) 28th edition, Lange medical publications, chapter 26, page 224-227). all the cholesterol synthesis enzymes have also been found in peroxisomes (PMID: 12121718), no evidence for enterocyte sub-ce

Subsystem: Squalene and cholesterol synthesis